output_pathwaytools_sf301 (PaulineGHG/aucomana): guanosine ribonucleotides de novo biosynthesis
Organism: an organism or community that the file does not name
4 reactions and 4 genes.

- GDP + ATP → ADP + GTP in the cytosol. nucleoside diphosphate kinase, encoded by SF2564.
- NAD+ + IMP + H2O ⇌ XMP + NADH + H+ in the cytosol. IMP dehydrogenase, encoded by SF2554.
- L-glutamine + XMP + H2O + ATP → 2 H+ + L-glutamate + GMP + diphosphate + AMP in the cytosol. GMP synthetase (glutamine-hydrolyzing), encoded by SF2553.
- ATP + GMP ⇌ ADP + GDP in the cytosol. guanylate kinase, encoded by SF3688.